One subsystem of Path2Models BMID000000142712, a genome-scale metabolic model of Chlamydia trachomatis A/363: 2 reactions and 7 genes.
The model assigns no subsystems; reactions are grouped by the KEGG pathway of their KEGG reaction, so a group may be only a fragment of its pathway. Arrows are two-way because the pipeline did not curate directions.

- a 1,2-diacylglycerol-3-phosphate + CoA <-> 1-acyl-sn-glycerol 3-phosphate + acyl-CoA in the intracellular. acyl-CoA:1-acyl-sn-glycerol-3-phosphate 2-O-acyltransferase (EC 2.3.1.51), encoded by A363_00487 or A363_00837 or MetaCyc_GJU4_480_MONOMER or MetaCyc_GJU4_824_MONOMER.
- CoA + 1-acyl-sn-glycerol 3-phosphate <-> acyl-CoA + sn-glycerol 3-phosphate(2-) in the intracellular. acyl-CoA:sn-glycerol-3-phosphate 1-O-acyltransferase (EC 2.3.1.15), encoded by A363_00870 or A363_00874 or MetaCyc_GJU4_858_MONOMER.

Subsystem: Glycerolipid metabolism